# Teichoic acid biosynthesis - Vibrio sp. sp1
KEGG pathway vip00552
Organism: Vibrio sp. sp1 (Prokaryotes > Bacteria > other Gammaproteobacteria > Vibrio)
Projected from a reference pathway through KEGG orthologs, so not all of it need apply to this organism.
Class: Metabolism > Glycan biosynthesis and metabolism

[Reactions]
- di-trans,poly-cis-Undecaprenyl diphosphate => di-trans,poly-cis-Undecaprenyl phosphate. di-trans,poly-cis-Undecaprenyl diphosphate + H2O <=> di-trans,poly-cis-Undecaprenyl phosphate + Orthophosphate (R05627, EC 3.6.1.27). Catalysed by undecaprenyl-diphosphatase: H9L11_07715, H9L11_08885; undecaprenyl-diphosphatase: H9L11_08700.
- UDP-N-acetyl-D-glucosamine + di-trans,poly-cis-Undecaprenyl phosphate => N-Acetyl-alpha-D-glucosaminyl-diphospho-ditrans,octacis-undecaprenol. UDP-N-acetyl-D-glucosamine + di-trans,poly-cis-Undecaprenyl phosphate <=> N-Acetyl-alpha-D-glucosaminyl-diphospho-ditrans,octacis-undecaprenol + UMP (R12859, EC 2.7.8.33). Catalysed by UDP-GlcNAc:undecaprenyl-phosphate/decaprenyl-phosphate GlcNAc-1-phosphate transferase: wecA (H9L11_07985).
- UDP-N-acetyl-alpha-D-glucosamine => UDP-2-acetamido-4-dehydro-2,6-dideoxyglucose. UDP-N-acetyl-alpha-D-glucosamine <=> UDP-2-acetamido-4-dehydro-2,6-dideoxyglucose + H2O (R10266, EC 4.2.1.135). Catalysed by UDP-N-acetylglucosamine 4,6-dehydratase: H9L11_07930.
